# Nucleotide metabolism - Dechloromonas aquae
KEGG pathway daj01232
Organism: Dechloromonas aquae (Prokaryotes > Bacteria > Betaproteobacteria > Dechloromonas)
Derived from the reference map by orthology, which does not show that the pathway is active here.
Only part of this genome's gene assignments is listed here.
Class: Pathway map

## Guanine ribonucleotide biosynthesis, IMP => GDP,GTP (module M00050, complete in this genome)
Step 1: IMP => Xanthosine 5'-phosphate. IMP + NAD+ + H2O <=> Xanthosine 5'-phosphate + NADH + H+ (R01130, EC 1.1.1.205). Catalysed by IMP dehydrogenase: guaB (VX159_07850).
Step 2: Xanthosine 5'-phosphate => GMP. ATP + Xanthosine 5'-phosphate + Ammonia <=> AMP + Diphosphate + GMP (R01230, EC 6.3.5.2). Catalysed by GMP synthase (glutamine-hydrolysing): guaA (VX159_07855). Alternatively: ATP + Xanthosine 5'-phosphate + L-Glutamine + H2O <=> AMP + Diphosphate + GMP + L-Glutamate (R01231, EC 6.3.5.2). Catalysed by GMP synthase (glutamine-hydrolysing): guaA.
Step 3: GMP <=> GDP. ATP + GMP <=> ADP + GDP (R00332, EC 2.7.4.8). Catalysed by guanylate kinase: gmk (VX159_01815).
Step 4: GDP <=> GTP. ATP + GDP <=> ADP + GTP (R00330, EC 2.7.4.6). Catalysed by nucleoside-diphosphate kinase: ndk (VX159_04460).

## Adenine ribonucleotide biosynthesis, IMP => ADP,ATP (module M00049, complete in this genome)
Step 1: IMP => N6-(1,2-Dicarboxyethyl)-AMP. Reaction R01135.
Step 2: N6-(1,2-Dicarboxyethyl)-AMP => AMP. N6-(1,2-Dicarboxyethyl)-AMP <=> Fumarate + AMP (R01083, EC 4.3.2.2). Catalysed by adenylosuccinate lyase: purB (VX159_03795).
Step 3: AMP <=> ADP. ATP + AMP <=> 2 ADP (R00127, EC 2.7.4.3). Catalysed by adenylate kinase: adk (VX159_12145).
Step 4: ADP <=> ATP. ATP + NDP <=> ADP + Nucleoside triphosphate (R00331, EC 2.7.4.6). Catalysed by nucleoside-diphosphate kinase: ndk.

## Deoxyribonucleotide biosynthesis, ADP/GDP/CDP/UDP => dATP/dGTP/dCTP/dUTP (module M00053, partly present)
Step 1: ADP => dADP. Reaction R02017.
Step 2: dADP <=> dATP. ATP + dADP <=> ADP + dATP (R01137, EC 2.7.4.6). Catalysed by nucleoside-diphosphate kinase: ndk.
Step 3: New starting compound: GDP => dGDP. Reaction R02019.
Step 4: dGDP <=> dGTP. ATP + dGDP <=> ADP + dGTP (R01857, EC 2.7.4.6). Catalysed by nucleoside-diphosphate kinase: ndk.
Step 5: New starting compound: CDP => dCDP. Reaction R02024.
Step 6: dCDP <=> dCTP. ATP + dCDP <=> ADP + dCTP (R02326, EC 2.7.4.6). Catalysed by nucleoside-diphosphate kinase: ndk.
Step 7: New starting compound: UDP <=> dUDP. Reaction R02018.
Step 8: dUDP <=> dUTP. ATP + dUDP <=> ADP + dUTP (R02331, EC 2.7.4.6). Catalysed by nucleoside-diphosphate kinase: ndk.

## Pyrimidine deoxyribonucleotide biosynthesis, UDP => dTTP (module M00938, partly present)
Step 1: UDP <=> dUDP. Reaction R02018.
Step 2: dUDP <=> dUTP. Reaction R02331 (ndk), as in step 8 of module M00053.
Step 3: dUTP => dUMP. dUTP + H2O <=> dUMP + Diphosphate (R02100, EC 3.6.1.23). Catalysed by dUTP diphosphatase: dut (VX159_11870).
Step 4: dUMP => dTMP. Reaction R02101 or R06613.
Step 5: dTMP => dTDP. ATP + dTMP <=> ADP + dTDP (R02094, EC 2.7.4.9). Catalysed by dTMP kinase: tmk (VX159_07990).
Step 6: dTDP <=> dTTP. ATP + dTDP <=> ADP + dTTP (R02093, EC 2.7.4.6). Catalysed by nucleoside-diphosphate kinase: ndk.

## Adenine ribonucleotide degradation, AMP => Urate (module M00958, partly present)
Step 1: AMP => IMP. Reaction R00181.
Step 2: IMP => Inosine. IMP + H2O <=> Inosine + Orthophosphate (R01126, EC 3.1.3.5). Catalysed by 5'/3'-nucleotidase: surE (VX159_06150).
Step 3: From the substrate of step 1: AMP => Adenosine. AMP + H2O <=> Adenosine + Orthophosphate (R00183, EC 3.1.3.5). Catalysed by 5'/3'-nucleotidase: surE.
Step 4: Adenosine => Inosine. Adenosine + H2O <=> Inosine + Ammonia (R01560, EC 3.5.4.4). Catalysed by purine-nucleoside/S-methyl-5'-thioadenosine phosphorylase / adenosine deaminase: pgeF (VX159_11240).
Step 5: Inosine <=> Hypoxanthine. Inosine + Orthophosphate <=> Hypoxanthine + alpha-D-Ribose 1-phosphate (R01863, EC 2.4.2.1). Catalysed by purine-nucleoside/S-methyl-5'-thioadenosine phosphorylase / adenosine deaminase: pgeF.
Step 6: Hypoxanthine => Xanthine. Reaction R01768 or R01769.
Step 7: Xanthine => Urate. Reaction R02103 or R02107.

## Pyrimidine ribonucleotide biosynthesis, UMP => UDP/UTP,CDP/CTP (module M00052, partly present)
Step 1: UMP <=> UDP. ATP + UMP <=> ADP + UDP (R00158, EC 2.7.4.22). Catalysed by uridylate kinase: pyrH (VX159_09850).
Step 2: UDP <=> UTP. ATP + UDP <=> ADP + UTP (R00156, EC 2.7.4.6). Catalysed by nucleoside-diphosphate kinase: ndk.
Step 3: UTP => CTP. Reaction R00571 or R00573.
Step 4: CTP <=> CDP. ATP + CDP <=> ADP + CTP (R00570, EC 2.7.4.6). Catalysed by nucleoside-diphosphate kinase: ndk.

## Guanine ribonucleotide degradation, GMP => Urate (module M00959, partly present)
Step 1: GMP => Guanosine. GMP + H2O <=> Guanosine + Orthophosphate (R01227, EC 3.1.3.5). Catalysed by 5'/3'-nucleotidase: surE.
Step 2: Guanosine <=> Guanine. Guanosine + Orthophosphate <=> Guanine + alpha-D-Ribose 1-phosphate (R02147, EC 2.4.2.1). Catalysed by purine-nucleoside/S-methyl-5'-thioadenosine phosphorylase / adenosine deaminase: pgeF.
Step 3: Guanine => Xanthine. Reaction R01676.
Step 4: Xanthine => Urate. Reaction R02103 or R02107.

## Further reactions
  Adenine <=> AMP. AMP + Diphosphate <=> Adenine + 5-Phospho-alpha-D-ribose 1-diphosphate (R00190, EC 2.4.2.7). Catalysed by adenine phosphoribosyltransferase: VX159_02760.
  Hypoxanthine => IMP. IMP + Diphosphate <=> Hypoxanthine + 5-Phospho-alpha-D-ribose 1-diphosphate (R01132, EC 2.4.2.8). Catalysed by hypoxanthine phosphoribosyltransferase: VX159_02755.
  dGTP => Deoxyguanosine. dGTP + H2O <=> Deoxyguanosine + Triphosphate (R01856, EC 3.1.5.1). Catalysed by dGTPase: dgt (VX159_07900).
  dGMP => Deoxyguanosine. dGMP + H2O <=> Deoxyguanosine + Orthophosphate (R01968, EC 3.1.3.5). Catalysed by 5'/3'-nucleotidase: surE.
  Guanine => GMP. GMP + Diphosphate <=> Guanine + 5-Phospho-alpha-D-ribose 1-diphosphate (R01229, EC 2.4.2.8). Catalysed by hypoxanthine phosphoribosyltransferase: VX159_02755.
  dGMP <=> dGDP. ATP + dGMP <=> ADP + dGDP (R02090, EC 2.7.4.8). Catalysed by guanylate kinase: gmk.
  Uracil => UMP. UMP + Diphosphate <=> Uracil + 5-Phospho-alpha-D-ribose 1-diphosphate (R00966, EC 2.4.2.9). Catalysed by uracil phosphoribosyltransferase: upp (VX159_07650); pyrimidine operon attenuation protein / uracil phosphoribosyltransferase: pyrR (VX159_00785).
  UMP => Uridine. UMP + H2O <=> Uridine + Orthophosphate (R00963, EC 3.1.3.5). Catalysed by 5'/3'-nucleotidase: surE.
  CMP => Cytidine. CMP + H2O <=> Cytidine + Orthophosphate (R00511, EC 3.1.3.5). Catalysed by 5'/3'-nucleotidase: surE.
  dUMP => dUDP. ATP + dUMP <=> ADP + dUDP (R02098, EC 2.7.4.9). Catalysed by dTMP kinase: tmk.
  dUMP => Deoxyuridine. dUMP + H2O <=> Deoxyuridine + Orthophosphate (R02102, EC 3.1.3.5). Catalysed by 5'/3'-nucleotidase: surE.
  dCMP => Deoxycytidine. dCMP + H2O <=> Deoxycytidine + Orthophosphate (R01664, EC 3.1.3.5). Catalysed by 5'/3'-nucleotidase: surE.
  dCTP => dUTP. dCTP + H2O <=> dUTP + Ammonia (R02325, EC 3.5.4.13). Catalysed by dCTP deaminase: dcd (VX159_13220).
  dTMP => Thymidine. dTMP + H2O <=> Thymidine + Orthophosphate (R01569, EC 3.1.3.5). Catalysed by 5'/3'-nucleotidase: surE.
  Adenosine <=> Adenine. Adenosine + Orthophosphate <=> Adenine + alpha-D-Ribose 1-phosphate (R01561, EC 2.4.2.1). Catalysed by purine-nucleoside/S-methyl-5'-thioadenosine phosphorylase / adenosine deaminase: pgeF.
  Xanthine => Xanthosine 5'-phosphate. Xanthosine 5'-phosphate + Diphosphate <=> Xanthine + 5-Phospho-alpha-D-ribose 1-diphosphate (R02142, EC 2.4.2.8). Catalysed by hypoxanthine phosphoribosyltransferase: VX159_02755.
  Xanthosine 5'-phosphate => Xanthosine. Xanthosine 5'-phosphate + H2O <=> Xanthosine + Orthophosphate (R02719, EC 3.1.3.5). Catalysed by 5'/3'-nucleotidase: surE.
  XTP => Xanthosine 5'-phosphate. XTP + H2O <=> Xanthosine 5'-phosphate + Diphosphate (R02720, EC 3.6.1.66). Catalysed by XTP/dITP diphosphohydrolase: rdgB (VX159_01775).
  dIDP <=> dITP. ATP + dIDP <=> ADP + dITP (R03530, EC 2.7.4.6). Catalysed by nucleoside-diphosphate kinase: ndk.
  dITP => 2'-Deoxyinosine 5'-phosphate. dITP + H2O <=> 2'-Deoxyinosine 5'-phosphate + Diphosphate (R03531, EC 3.6.1.66). Catalysed by XTP/dITP diphosphohydrolase: rdgB.
  2'-Deoxyinosine 5'-phosphate => Deoxyinosine. 2'-Deoxyinosine 5'-phosphate + H2O <=> Deoxyinosine + Orthophosphate (R12958, EC 3.1.3.5). Catalysed by 5'/3'-nucleotidase: surE.
  IDP <=> ITP. ATP + IDP <=> ADP + ITP (R00722, EC 2.7.4.6). Catalysed by nucleoside-diphosphate kinase: ndk.
  dAMP <=> dADP. ATP + dAMP <=> ADP + dADP (R01547, EC 2.7.4.3). Catalysed by adenylate kinase: adk.
  dAMP => Deoxyadenosine. dAMP + H2O <=> Deoxyadenosine + Orthophosphate (R02088, EC 3.1.3.5). Catalysed by 5'/3'-nucleotidase: surE.

## Modules complete in this genome
  Adenine ribonucleotide biosynthesis, IMP => ADP,ATP (M00049)
  Guanine ribonucleotide biosynthesis, IMP => GDP,GTP (M00050)
